Fructose and mannose metabolism in an organism or community that the file does not name
Subsystem of SRR9206367.asm1 (Gibbons-Lab/2021_microbiome_course_data), a genome-scale metabolic model of an organism or community that the file does not name. It holds 6 reactions and 4 genes.
The model file names no subsystems; reactions are grouped by the subsystem or pathway that their identifiers have in BiGG, VMH, KEGG or MetaCyc, so a group may be only a fragment of its pathway.

reaction | equation | compartment | EC | gene rule | PMID
A6PAG | ATP + D-Galactose -> ADP + D-Galactose 6-phosphate + H+ | cytosol | - | - | -
CD6P | CTP + D-Fructose 6-phosphate -> CDP + D-Fructose 1,6-bisphosphate + H+ | cytosol | - | k141_1_105 | -
D Fructose 1 phosphate D glyceraldehyde 3 phosphate lyase | D-Fructose 1-phosphate <-> Dihydroxyacetone phosphate + D-Glyceraldehyde | cytosol | 4.1.2.13 | k141_43_213 | -
ID6P | D-Fructose 6-phosphate + ITP -> D-Fructose 1,6-bisphosphate + H+ + IDP | cytosol | - | k141_1_105 | -
Mannose 1 phosphate guanylyltransferase | GTP + H+ + D-Mannose 1-phosphate -> GDP-D-mannose + Diphosphate | cytosol | 2.7.7.13 | k141_25_142 or k141_38_1 | -
UTP:D-fructose-6-phosphate 1-phosphotransferase EC:2.7.1.11 | D-Fructose 6-phosphate + UTP -> D-Fructose 1,6-bisphosphate + H+ + UDP | cytosol | - | k141_1_105 | -